One subsystem of Enterococcus faecium 504 (maitevs/proyecto_redes), a genome-scale metabolic model of Enterococcus faecium 504: 7 reactions and 7 genes.
The model file names no subsystems; reactions are grouped by the subsystem or pathway that their identifiers have in BiGG, VMH, KEGG or MetaCyc, so a group may be only a fragment of its pathway.

reaction | equation | compartment | EC | gene rule | PMID
Glycochenodeoxycholate hydrolysis by bile salt hydrolase (EC 3.5.1.24) | H2O + Chenodeoxycholic acid glycine conjugate → Glycine + Chenodeoxycholate | extracellular | - | 1134805_3_1588_peg or 1134805_3_2648_peg | -
Glycocholate hydrolysis by bile salt hydrolase (EC 3.5.1.24) | H2O + Glycocholate → Glycine + Cholate | extracellular | - | 1134805_3_1588_peg or 1134805_3_2648_peg | -
Taurochenodeoxycholate hydrolysis by bile salt hydrolase (EC 3.5.1.24, EC 3.5.1.74) | H2O + Taurochenodeoxycholate → Taurine + Chenodeoxycholate | extracellular | - | 1134805_3_1588_peg or 1134805_3_2648_peg | -
Taurocholate hydrolysis by bile salt hydrolase (EC 3.5.1.24) | H2O + Taurocholic acid → Taurine + Cholate | extracellular | - | 1134805_3_1588_peg or 1134805_3_2648_peg | -
7alpha,12alpha-dihydroxy-3-oxochol-4-enoate hydro-lyase | 7alpha,12alpha-Dihydroxy-3-oxochol-4-enoate ⇌ H2O + 12alpha-Hydroxy-3-oxochola-4,6-dienoate | cytosol | - | eno [WP_002292812_1] | -
Glycodeoxycholate hydrolysis by bile salt hydrolase (EC 3.5.1.24) | H2O + Glycodeoxycholic Acid → Glycine + Deoxycholic acid | extracellular | - | WP_002376908.1 or E6A31_RS05555 [WP_002295461_1] or HMPREF1347_RS03955 or HMPREF1347_RS0103345 | -
Taurodeoxycholate hydrolysis by bile salt hydrolase (EC 3.5.1.24) | H2O + Taurodeoxycholate → Deoxycholic acid + Taurine | extracellular | - | WP_002376908.1 or E6A31_RS05555 [WP_002295461_1] or HMPREF1347_RS03955 or HMPREF1347_RS0103345 | -

Subsystem: Bile acid metabolism